P3_A7 (Mvgnu/glyclact): Phosphate and sulfur
Organism: an organism or community that the file does not name
3 reactions and 1 gene.
The model file names no subsystems; reactions are grouped by the subsystem or pathway that their identifiers have in BiGG, VMH, KEGG or MetaCyc, so a group may be only a fragment of its pathway.

reaction | equation | compartment | EC | gene rule | PMID
FMN dependent monooxygenase  taurine | Flavin mononucleotide reduced C17H21N4O9P + O2 + Taurine -> Aminoacetaldehyde C2H5NO + FMN C17H19N4O9P + H2O + H+ + Sulfite | cytosol | - | - | -
Sulfite reductase  NADPH2 | 3 H2O + Hydrogen sulfide + 3 Nicotinamide adenine dinucleotide phosphate <-> 5 H+ + 3 Nicotinamide adenine dinucleotide phosphate - reduced + Sulfite | cytosol | 1.8.1.2 | CINDAOLP_00671 | -
FmnRD dependent monooxygenase  methanesulfonate | Flavin mononucleotide reduced C17H21N4O9P + Methanesulfonate + O2 -> Formaldehyde + FMN C17H19N4O9P + H2O + H+ + Sulfite | cytosol | - | - | -